alpha-Linolenic acid metabolism - Xanthomonas oryzae pv. oryzae KACC 10331
KEGG pathway xoo00592
Organism: Xanthomonas oryzae pv. oryzae KACC 10331 (Prokaryotes > Bacteria > other Gammaproteobacteria > Xanthomonas)
Derived from the reference map by orthology, which does not show that the pathway is active here.
Class: Metabolism > Lipid metabolism

Reactions
- 3-Oxo-OPC8-CoA => OPC6-CoA. OPC6-CoA + Acetyl-CoA <=> CoA + 3-Oxo-OPC8-CoA (R07891, EC 2.3.1.16). Catalysed by acetyl-CoA acyltransferase: fadA (XOO2538).
- 3-Oxo-OPC6-CoA => OPC4-CoA. OPC4-CoA + Acetyl-CoA <=> CoA + 3-Oxo-OPC6-CoA (R07895, EC 2.3.1.16). Catalysed by acetyl-CoA acyltransferase: fadA.
- 3-Oxo-OPC4-CoA => (+)-7-Isojasmonic acid CoA. (+)-7-Isojasmonic acid CoA + Acetyl-CoA <=> CoA + 3-Oxo-OPC4-CoA (R07899, EC 2.3.1.16). Catalysed by acetyl-CoA acyltransferase: fadA.
- Phosphatidylcholine => (9Z,12Z,15Z)-Octadecatrienoic acid. Phosphatidylcholine + H2O <=> 1-Acyl-sn-glycero-3-phosphocholine + (9Z,12Z,15Z)-Octadecatrienoic acid (R07859, EC 3.1.1.4). Catalysed by phospholipase A1/A2: PldA (XOO2334).
- Phosphatidylcholine => (9Z,12Z,15Z)-Octadecatrienoic acid. Phosphatidylcholine + H2O <=> 2-Acyl-sn-glycero-3-phosphocholine + (9Z,12Z,15Z)-Octadecatrienoic acid (R07860, EC 3.1.1.32). Catalysed by phospholipase A1/A2: PldA.
